Aromatic Acid Breakdown in an organism or community that the file does not name
Subsystem of C3M10 (sirno/niche_expansion_data), a genome-scale metabolic model of an organism or community that the file does not name. It holds 3 reactions and 3 genes.
The model file names no subsystems; reactions are grouped by the subsystem or pathway that their identifiers have in BiGG, VMH, KEGG or MetaCyc, so a group may be only a fragment of its pathway.

1. HPA permease
   H+ [periplasm] + 3 Hydroxyphenylacetic acid [periplasm] => H+ [cytosol] + 3 Hydroxyphenylacetic acid [cytosol]
   Genes: SEED_fig_6666666_304727_peg_378

2. HPA monooxygenase, EC 1.14.14.9
   H+ + Nicotinamide adenine dinucleotide - reduced + O2 + 3 Hydroxyphenylacetic acid => H2O + Nicotinamide adenine dinucleotide + 3-4-Dihydroxyphenylacetate  (cytosol)
   Genes: SEED_fig_6666666_304727_peg_4524

3. Phenylacetic acid transport via outer membrane porin
   Phenylacetic acid [extracellular space] <=> Phenylacetic acid [periplasm]
   Genes: SEED_fig_6666666_304727_peg_1416